Riboflavin Metabolism in Pseudomonas putida KT2440
Subsystem of MD3 (SystemsBioinformatics/pub-data), a genome-scale metabolic model of Pseudomonas putida KT2440. It holds 9 reactions and 9 genes.

1. 3,4-Dihydroxy-2-butanone-4-phosphate synthase (DB4PS), EC 4.1.99.12
   D-Ribulose 5-phosphate => 3,4-dihydroxy-2-butanone 4-phosphate + Formate + H+  (cytosol)
   Genes: PP_0516 or PP_3813 or PP_0530

2. Riboflavin synthase (RBFSa), EC 2.5.1.78, 2.5.1.9
   4-(1-D-Ribitylamino)-5-aminouracil + 3,4-dihydroxy-2-butanone 4-phosphate => 6,7-Dimethyl-8-(1-D-ribityl)lumazine + 2 H2O + Phosphate  (cytosol)
   Genes: PP_0517

3. Riboflavin synthase (RBFSb), EC 2.5.1.9
   2 6,7-Dimethyl-8-(1-D-ribityl)lumazine => 4-(1-D-Ribitylamino)-5-aminouracil + Riboflavin  (cytosol)
   Genes: PP_0515

4. Riboflavin kinase (RBFK), EC 2.7.1.26
   ATP + Riboflavin => ADP + FMN + H+  (cytosol)
   Genes: PP_0602

5. FMN adenylyltransferase (FMNAT), EC 2.7.7.2
   ATP + FMN + H+ => FAD + Diphosphate  (cytosol)
   Genes: PP_0602

6. GTP cyclohydrolase II (GTPCII)
   GTP + 3 H2O => 2 5 Diamino 6 hydroxy 4 5 phosphoribosylamino pyrimidine + Formate + 2 H+ + Diphosphate  (cytosol)
   Genes: PP_0516 or PP_0522 or PP_3813

7. Diaminohydroxyphosphoribosylaminopyrimidine deaminase (DHPPDA)
   2 5 Diamino 6 hydroxy 4 5 phosphoribosylamino pyrimidine + H2O + H+ => 5-Amino-6-(5'-phosphoribosylamino)uracil + Ammonium  (cytosol)
   Genes: PP_0514

8. 5-amino-6-(5-phosphoribosylamino)uracil reductase (APRAUR), EC 1.1.1.193
   5-Amino-6-(5'-phosphoribosylamino)uracil + H+ + NADPH => 5-Amino-6-(5'-phosphoribitylamino)uracil + NADP+  (cytosol)
   Genes: PP_0514

9. Pyrimidine phosphatase (PMDPHT), EC 3.1.3.-, 3.1.3.104
   5-Amino-6-(5'-phosphoribitylamino)uracil + H2O => 4-(1-D-Ribitylamino)-5-aminouracil + Phosphate  (cytosol)
   Genes: PP_4565

Genes: PP_0514, PP_0516, PP_3813, PP_0530, PP_0602, PP_0522, PP_4565, PP_0517, PP_0515